bin_015 (David-Lee86/min-com-choc): [2Fe-2S] iron-sulfur cluster biosynthesis
Organism: an organism or community that the file does not name
10 reactions and 7 genes.

1. IscS (RXN-15881)
   L-cysteine + an [L-cysteine desulfurase] → L-alanine + an S-sulfanyl-[L-cysteine desulfurase]  (cytosol)
   Genes: (bin_015_contig8_32149_32622_-) or (bin_015_contig12_33139_33588_-) or (bin_015_contig1_188037_188747_+) or (bin_015_contig8_33420_33641_-) or (bin_015_contig8_32729_33409_-) or (bin_015_contig12_33788_34336_-) or (bin_015_contig1_188744_189202_+)

2. RXN-14381
   an S-sulfanyl-[L-cysteine desulfurase] + a [disordered-form [Fe-S] cluster scaffold protein] → an S-sulfanyl-[cysteine desulfurase]-[disordered-form scaffold protein] complex  (cytosol)

3. RXN-14384
   an S-sulfanyl-[cysteine desulfurase]-[disordered-form scaffold protein] complex → a [cysteine desulfurase]-S-sulfanyl-[disordered-form scaffold protein] complex  (cytosol)

4. RXN-14385
   L-cysteine + a [cysteine desulfurase]-S-sulfanyl-[disordered-form scaffold protein] complex → L-alanine + an S-sulfanyl-[cysteine desulfurase]-S-sulfanyl-[disordered-form scaffold protein] complex  (cytosol)
   Genes: (bin_015_contig8_32149_32622_-) or (bin_015_contig12_33139_33588_-) or (bin_015_contig1_188037_188747_+) or (bin_015_contig8_33420_33641_-) or (bin_015_contig8_32729_33409_-) or (bin_015_contig12_33788_34336_-) or (bin_015_contig1_188744_189202_+)

5. RXN-14386
   an S-sulfanyl-[cysteine desulfurase]-S-sulfanyl-[disordered-form scaffold protein] complex → a [cysteine desulfurase]-(S-sulfanyl)2-[disordered-form scaffold protein] complex  (cytosol)

6. RXN-14387
   a [cysteine desulfurase]-(S-sulfanyl)2-[disordered-form scaffold protein] complex + 2 Fe3+ → a [cysteine desulfurase]-[scaffold protein-(2Fe-2S)] complex  (cytosol)

7. RXN-14388
   a [cysteine desulfurase]-[scaffold protein-(2Fe-2S)] complex + an [Fe-S cluster biosynthesis co-chaperone] → a [co-chaperone]-[scaffold protein-(2Fe-2S)] complex + an [L-cysteine desulfurase]  (cytosol)

8. RXN-14389
   a [co-chaperone]-[scaffold protein-(2Fe-2S)] complex + an [Fe-S cluster biosynthesis chaperone]-ATP → a [chaperone-ATP]-[co-chaperone]-[scaffold protein-(2Fe-2S)] complex  (cytosol)

9. RXN-14390
   a [chaperone-ATP]-[co-chaperone]-[scaffold protein-(2Fe-2S)] complex + an apo-iron-sulfur protein → a [chaperone-ADP]-[disordered-form scaffold protein] complex + an [Fe-S cluster biosynthesis co-chaperone] + an [2Fe-2S] cluster protein + phosphate  (cytosol)

10. RXN-14391
   a [chaperone-ADP]-[disordered-form scaffold protein] complex + ATP → an [Fe-S cluster biosynthesis chaperone]-ATP + a [disordered-form [Fe-S] cluster scaffold protein] + ADP  (cytosol)

Genes: bin_015_contig8_32149_32622_-, bin_015_contig12_33139_33588_-, bin_015_contig1_188037_188747_+, bin_015_contig8_33420_33641_-, bin_015_contig8_32729_33409_-, bin_015_contig12_33788_34336_-, bin_015_contig1_188744_189202_+